A KEGG organism pathway
Organism: Shimwellia blattae (Prokaryotes > Bacteria > Enterobacteria > Shimwellia) (part 10 of 10)
The steps and any description are KEGG's general ones. This genome's genes are matched to them by orthology.

## Further reactions
  Deoxycytidine <=> Deoxyuridine. Deoxycytidine + H2O <=> Deoxyuridine + Ammonia (R02485, EC 3.5.4.5). Catalysed by cytidine deaminase: cdd.
  Deoxyuridine <=> dUMP. ATP + Deoxyuridine <=> ADP + dUMP (R02099, EC 2.7.1.21). Catalysed by thymidine kinase: EBL_c18980.
  Deoxyuridine <=> dUMP. dUMP + H2O <=> Deoxyuridine + Orthophosphate (R02102, EC 3.1.3.5, 3.1.3.89, 3.1.3.-). Catalysed by 5'-nucleotidase: nagD; 5'/3'-nucleotidase: surE; 5'-deoxynucleotidase: yfbR; pyrimidine 5'-nucleotidase: yjjG; 5'-nucleotidase / UDP-sugar diphosphatase: ushA.
  Deoxyuridine <=> Uracil. Deoxyuridine + Orthophosphate <=> Uracil + 2-Deoxy-D-ribose 1-phosphate (R02484, EC 2.4.2.3, 2.4.2.4, 2.4.2.1). Catalysed by uridine phosphorylase: udp; thymidine phosphorylase: deoA; purine-nucleoside phosphorylase: xapA; purine-nucleoside phosphorylase: deoD.
  (R)-Lactaldehyde <=> Methylglyoxal. (R)-Lactaldehyde + NAD+ <=> Methylglyoxal + NADH + H+ (R02527, EC 1.1.1.79). Catalysed by glyoxylate/hydroxypyruvate reductase: ycdW.
  (R)-S-Lactoylglutathione <=> Methylglyoxal. (R)-S-Lactoylglutathione <=> Glutathione + Methylglyoxal (R02530, EC 4.4.1.5). Catalysed by lactoylglutathione lyase: gloA (EBL_c22890).
  beta-D-Fructose 6-phosphate <=> alpha-D-Glucose 6-phosphate. alpha-D-Glucose 6-phosphate <=> beta-D-Fructose 6-phosphate (R02740, EC 5.3.1.9). Catalysed by glucose-6-phosphate isomerase: pgi.
  2-Deoxy-D-ribose 1-phosphate <=> 2-Deoxy-D-ribose 5-phosphate (R02749, EC 5.4.2.7). Catalysed by phosphopentomutase: yhfW, deoB.
  2-Deoxy-D-ribose 5-phosphate <=> D-Glyceraldehyde 3-phosphate. 2-Deoxy-D-ribose 5-phosphate <=> D-Glyceraldehyde 3-phosphate + Acetaldehyde (R01066, EC 4.1.2.4). Catalysed by deoxyribose-phosphate aldolase: deoC (EBL_c33670).
  2-Deoxy-D-ribose 5-phosphate <=> Deoxyribose. 2-Deoxy-D-ribose 5-phosphate + ADP <=> Deoxyribose + ATP (R02750, EC 2.7.1.15). Catalysed by ribokinase: rbsK.
  3-Oxoacyl-[acyl-carrier protein] <=> (3R)-3-Hydroxyacyl-[acyl-carrier protein]. (3R)-3-Hydroxyacyl-[acyl-carrier protein] + NADP+ <=> 3-Oxoacyl-[acyl-carrier protein] + NADPH + H+ (R02767, EC 1.1.1.100). Catalysed by 3-oxoacyl-[acyl-carrier protein] reductase: fabG, EBL_c31000.
  (3R)-3-Hydroxyacyl-[acyl-carrier protein] <=> trans-2,3-Dehydroacyl-[acyl-carrier protein]. (3R)-3-Hydroxyacyl-[acyl-carrier protein] <=> trans-2,3-Dehydroacyl-[acyl-carrier protein] + H2O (R10208, EC 4.2.1.59). Catalysed by 3-hydroxyacyl-[acyl-carrier protein] dehydratase / trans-2-decenoyl-[acyl-carrier protein] isomerase: fabA; 3-hydroxyacyl-[acyl-carrier-protein] dehydratase: fabZ.
  UDP-N-acetylmuramoyl-L-alanine <=> UDP-N-acetylmuramoyl-L-alanyl-D-glutamate. ATP + UDP-N-acetylmuramoyl-L-alanine + D-Glutamate <=> ADP + Orthophosphate + UDP-N-acetylmuramoyl-L-alanyl-D-glutamate (R02783, EC 6.3.2.9). Catalysed by UDP-N-acetylmuramoylalanine--D-glutamate ligase: murD (EBL_c32680).
  UDP-N-acetylmuramoyl-L-alanyl-gamma-D-glutamyl-L-lysine <=> UDPMurNAc(oyl-L-Ala-D-gamma-Glu-L-Lys-D-Ala-D-Ala). ATP + UDP-N-acetylmuramoyl-L-alanyl-gamma-D-glutamyl-L-lysine + D-Alanyl-D-alanine <=> ADP + Orthophosphate + UDPMurNAc(oyl-L-Ala-D-gamma-Glu-L-Lys-D-Ala-D-Ala) (R04573, EC 6.3.2.10). Catalysed by UDP-N-acetylmuramoyl-tripeptide--D-alanyl-D-alanine ligase: murF.
  UDPMurNAc(oyl-L-Ala-D-gamma-Glu-L-Lys-D-Ala-D-Ala) <=> MurAc(oyl-L-Ala-D-gamma-Glu-L-Lys-D-Ala-D-Ala)-diphospho-undecaprenol. UDPMurNAc(oyl-L-Ala-D-gamma-Glu-L-Lys-D-Ala-D-Ala) + di-trans,poly-cis-Undecaprenyl phosphate <=> UMP + MurAc(oyl-L-Ala-D-gamma-Glu-L-Lys-D-Ala-D-Ala)-diphospho-undecaprenol (R05629, EC 2.7.8.13). Catalysed by phospho-N-acetylmuramoyl-pentapeptide-transferase: mraY.
  MurAc(oyl-L-Ala-D-gamma-Glu-L-Lys-D-Ala-D-Ala)-diphospho-undecaprenol <=> Undecaprenyl-diphospho-N-acetylmuramoyl-(N-acetylglucosamine)-L-alanyl-gamma-D-glutamyl-L-lysyl-D-alanyl-D-alanine. MurAc(oyl-L-Ala-D-gamma-Glu-L-Lys-D-Ala-D-Ala)-diphospho-undecaprenol + UDP-N-acetyl-alpha-D-glucosamine <=> Undecaprenyl-diphospho-N-acetylmuramoyl-(N-acetylglucosamine)-L-alanyl-gamma-D-glutamyl-L-lysyl-D-alanyl-D-alanine + UDP (R05662, EC 2.4.1.227). Catalysed by UDP-N-acetylglucosamine--N-acetylmuramyl-(pentapeptide) pyrophosphoryl-undecaprenol N-acetylglucosamine transferase: murG.
  XTP <=> Xanthosine 5'-phosphate. XTP + H2O <=> Xanthosine 5'-phosphate + Diphosphate (R02720, EC 3.6.1.66). Catalysed by XTP/dITP diphosphohydrolase: rdgB.
  Pantetheine <=> Pantetheine 4'-phosphate. ATP + Pantetheine <=> ADP + Pantetheine 4'-phosphate (R02971, EC 2.7.1.33). Catalysed by type I pantothenate kinase: coaA.
  UDP-N-acetylmuramoyl-L-alanine <=> UDP-N-acetylmuramate. ATP + UDP-N-acetylmuramate + L-Alanine <=> ADP + Orthophosphate + UDP-N-acetylmuramoyl-L-alanine (R03193, EC 6.3.2.8). Catalysed by UDP-N-acetylmuramate--alanine ligase: murC (EBL_c32650).
  O-Acetyl-L-homoserine <=> L-Cystathionine. O-Acetyl-L-homoserine + L-Cysteine <=> L-Cystathionine + Acetate (R03217, EC 2.5.1.48). Catalysed by cystathionine gamma-synthase: metB.
  3-Hydroxyphenylacetate <=> 3,4-Dihydroxyphenylacetate. 3-Hydroxyphenylacetate + Oxygen + NADH + H+ <=> 3,4-Dihydroxyphenylacetate + NAD+ + H2O (R03299, EC 1.14.14.9). Catalysed by 4-hydroxyphenylacetate 3-monooxygenase: hpaB; flavin reductase (NADH): hpaC.
  3-(2,3-Dihydroxyphenyl)propanoate <=> 2-Hydroxy-6-oxonona-2,4-diene-1,9-dioate. 3-(2,3-Dihydroxyphenyl)propanoate + Oxygen <=> 2-Hydroxy-6-oxonona-2,4-diene-1,9-dioate (R04376, EC 1.13.11.16). Catalysed by 2,3-dihydroxyphenylpropionate 1,2-dioxygenase: mhpB.
  3'-AMP <=> Adenosine. 3'-AMP + H2O <=> Adenosine + Orthophosphate (R01562, EC 3.1.3.6). Catalysed by 5'/3'-nucleotidase: surE.
  3'-UMP <=> Uridine. 3'-UMP + H2O <=> Uridine + Orthophosphate (R01877, EC 3.1.3.6). Catalysed by 5'/3'-nucleotidase: surE.
  Carbamate <=> Carbamoyl phosphate. ATP + Carbamate <=> ADP + Carbamoyl phosphate (R01395, EC 2.7.2.2, 6.3.5.5). Catalysed by carbamate kinase: yahI; carbamoyl-phosphate synthase large subunit: carB; carbamoyl-phosphate synthase small subunit: carA.
  D-Allose <=> D-Allose 6-phosphate. ATP + D-Allose <=> ADP + D-Allose 6-phosphate (R03576, EC 2.7.1.55). Catalysed by allose kinase: alsK (EBL_c06810).
  D-Allose 6-phosphate <=> D-Allulose 6-phosphate (R09030, EC 5.3.1.6). Catalysed by ribose 5-phosphate isomerase B: rpiB.
  D-Allulose 6-phosphate <=> D-Fructose 6-phosphate (R09031, EC 5.1.3.-). Catalysed by D-allulose-6-phosphate 3-epimerase: alsE (EBL_c06800).
  L-Selenocysteine <=> L-Alanine + Hydrogen selenide. L-Selenocysteine + Reduced acceptor <=> Hydrogen selenide + L-Alanine + Acceptor (R03599, EC 4.4.1.16). Catalysed by cysteine desulfurase / selenocysteine lyase: sufS (EBL_c16780).
  Hydrogen selenide <=> Selenophosphoric acid. ATP + Hydrogen selenide + H2O <=> AMP + Selenophosphoric acid + Orthophosphate (R03595, EC 2.7.9.3). Catalysed by selenide, water dikinase: selD (EBL_c23470).
  Selenophosphoric acid <=> L-Selenocysteinyl-tRNA(Sec). L-Seryl-tRNA(Sec) + Selenophosphoric acid <=> L-Selenocysteinyl-tRNA(Sec) + Orthophosphate (R08219, EC 2.9.1.1). Catalysed by L-seryl-tRNA(Ser) seleniumtransferase: selA (EBL_c00920), EBL_c35160.
  Linoleate <=> Phosphatidylcholine. Phosphatidylcholine + H2O <=> 1-Acyl-sn-glycero-3-phosphocholine + Linoleate (R07064, EC 3.1.1.4). Catalysed by phospholipase A1/A2: pldA.
  Glutaminyl-tRNA <=> L-Glutamine. ATP + L-Glutamine + tRNA(Gln) <=> AMP + Diphosphate + Glutaminyl-tRNA (R03652, EC 6.1.1.18). Catalysed by glutaminyl-tRNA synthetase: glnS (EBL_c26950).
  Aminoacetone <=> Methylglyoxal. Aminoacetone + H2O + Oxygen <=> Methylglyoxal + Ammonia + Hydrogen peroxide (R02529, EC 1.4.3.21). Catalysed by primary-amine oxidase: tynA.
  Phylloquinone <=> Phylloquinol. Phylloquinone + NADH + H+ <=> Phylloquinol + NAD+ (R03816, EC 1.6.5.2). Catalysed by NAD(P)H dehydrogenase (quinone): EBL_c38750; NAD(P)H dehydrogenase (quinone): wrbA; NAD(P)H dehydrogenase (quinone): ytfG.
  3'-CMP <=> Cytidine. 3'-CMP + H2O <=> Cytidine + Orthophosphate (R02370, EC 3.1.3.6). Catalysed by 5'/3'-nucleotidase: surE.
  3-Hydroxyisovaleryl-CoA <=> 3-Methylcrotonyl-CoA. 3-Hydroxyisovaleryl-CoA <=> 3-Methylcrotonyl-CoA + H2O (R04137, EC 4.2.1.17). Catalysed by enoyl-CoA hydratase: paaF; 3-hydroxyacyl-CoA dehydrogenase / enoyl-CoA hydratase / 3-hydroxybutyryl-CoA epimerase: fadJ; 3-hydroxyacyl-CoA dehydrogenase / enoyl-CoA hydratase / 3-hydroxybutyryl-CoA epimerase / enoyl-CoA isomerase: fadB.
  Globoside <=> alpha-D-Galactosyl-(1->4)-beta-D-galactosyl-(1->4)-beta-D-glucosyl-(1<->1)-ceramide. alpha-D-Galactosyl-(1->4)-beta-D-galactosyl-(1->4)-beta-D-glucosyl-(1<->1)-ceramide + N-Acetyl-D-galactosamine <=> Globoside + H2O (R04184, EC 3.2.1.52). Catalysed by hexosaminidase: EBL_c26920.
  (2S,3S)-3-Hydroxy-2-methylbutanoyl-CoA <=> 2-Methylacetoacetyl-CoA. (2S,3S)-3-Hydroxy-2-methylbutanoyl-CoA + NAD+ <=> 2-Methylacetoacetyl-CoA + NADH + H+ (R04203, EC 1.1.1.35). Catalysed by 3-hydroxyacyl-CoA dehydrogenase / enoyl-CoA hydratase / 3-hydroxybutyryl-CoA epimerase: fadJ; 3-hydroxyacyl-CoA dehydrogenase / enoyl-CoA hydratase / 3-hydroxybutyryl-CoA epimerase / enoyl-CoA isomerase: fadB.
  (2S,3S)-3-Hydroxy-2-methylbutanoyl-CoA <=> 2-Methylbut-2-enoyl-CoA. (2S,3S)-3-Hydroxy-2-methylbutanoyl-CoA <=> 2-Methylbut-2-enoyl-CoA + H2O (R04204, EC 4.2.1.17). Catalysed by enoyl-CoA hydratase: paaF; 3-hydroxyacyl-CoA dehydrogenase / enoyl-CoA hydratase / 3-hydroxybutyryl-CoA epimerase: fadJ; 3-hydroxyacyl-CoA dehydrogenase / enoyl-CoA hydratase / 3-hydroxybutyryl-CoA epimerase / enoyl-CoA isomerase: fadB.
  N-Acetyl-D-galactosaminyl-(N-acetylneuraminyl)-D-galactosyl-D-glucosylceramide <=> GM3. N-Acetyl-D-galactosaminyl-(N-acetylneuraminyl)-D-galactosyl-D-glucosylceramide + H2O <=> GM3 + N-Acetyl-D-galactosamine (R04586, EC 3.2.1.52). Catalysed by hexosaminidase: EBL_c26920.
  3-(3-Hydroxyphenyl)propanoic acid <=> 3-(2,3-Dihydroxyphenyl)propanoate. 3-(3-Hydroxyphenyl)propanoic acid + Oxygen + NADH + H+ <=> 3-(2,3-Dihydroxyphenyl)propanoate + H2O + NAD+ (R06786, EC 1.14.13.127). Catalysed by 3-(3-hydroxy-phenyl)propionate hydroxylase: mhpA1.
  Phenylpropanoate <=> cis-3-(Carboxy-ethyl)-3,5-cyclo-hexadiene-1,2-diol. Phenylpropanoate + Oxygen + NADH + H+ <=> cis-3-(Carboxy-ethyl)-3,5-cyclo-hexadiene-1,2-diol + NAD+ (R06782, EC 1.14.12.19). Catalysed by 3-phenylpropionate/trans-cinnamate dioxygenase ferredoxin reductase component: EBL_c05880.
  L-Selenocysteine <=> L-Selenocystathionine. O-Phosphorylhomoserine + L-Selenocysteine <=> L-Selenocystathionine + Orthophosphate (R04944, EC 2.5.1.48). Catalysed by cystathionine gamma-synthase: metB.
  L-Selenocystathionine <=> Selenohomocysteine. L-Selenocystathionine + H2O <=> Selenohomocysteine + Ammonia + Pyruvate (R04941, EC 4.4.1.13). Catalysed by cysteine-S-conjugate beta-lyase: EBL_c06130, metC; cysteine-S-conjugate beta-lyase: EBL_c07720, malY, EBL_c23320.
  Selenohomocysteine <=> L-Selenomethionine. Selenohomocysteine + 5-Methyltetrahydropteroyltri-L-glutamate <=> L-Selenomethionine + Tetrahydropteroyltri-L-glutamate (R09365, EC 2.1.1.13, 2.1.1.14). Catalysed by 5-methyltetrahydrofolate--homocysteine methyltransferase: metH; 5-methyltetrahydropteroyltriglutamate--homocysteine methyltransferase: metE.
  L-Selenomethionine <=> Selenomethionyl-tRNA(Met). ATP + L-Selenomethionine + tRNA(Met) <=> AMP + Diphosphate + Selenomethionyl-tRNA(Met) (R04773, EC 6.1.1.10). Catalysed by methionyl-tRNA synthetase: metG (EBL_c14040).
  L-Selenocysteine <=> L-Selenocystathionine. O-Succinyl-L-homoserine + L-Selenocysteine <=> L-Selenocystathionine + Succinate (R04946, EC 2.5.1.48). Catalysed by cystathionine gamma-synthase: metB.
  GA2 <=> Lactosylceramide. GA2 + H2O <=> Lactosylceramide + N-Acetyl-D-galactosamine (R03492, EC 3.2.1.52). Catalysed by hexosaminidase: EBL_c26920.
  Guanosine 3'-phosphate <=> Guanosine. Guanosine 3'-phosphate + H2O <=> Guanosine + Orthophosphate (R02148, EC 3.1.3.6). Catalysed by 5'/3'-nucleotidase: surE.
  trans-3-Chloroallyl aldehyde <=> trans-3-Chloro-2-propene-1-ol. trans-3-Chloro-2-propene-1-ol + NAD+ <=> trans-3-Chloroallyl aldehyde + NADH + H+ (R05233, EC 1.1.1.1). Catalysed by alcohol dehydrogenase: EBL_c00780; S-(hydroxymethyl)glutathione dehydrogenase / alcohol dehydrogenase: EBL_c20350; acetaldehyde dehydrogenase / alcohol dehydrogenase: adhE; alcohol dehydrogenase: EBL_c29570.
  cis-3-Chloroallyl aldehyde <=> cis-3-Chloro-2-propene-1-ol. cis-3-Chloro-2-propene-1-ol + NAD+ <=> cis-3-Chloroallyl aldehyde + NADH + H+ (R05234, EC 1.1.1.1). Catalysed by alcohol dehydrogenase: EBL_c00780; S-(hydroxymethyl)glutathione dehydrogenase / alcohol dehydrogenase: EBL_c20350; acetaldehyde dehydrogenase / alcohol dehydrogenase: adhE; alcohol dehydrogenase: EBL_c29570.
  2-Chloromaleylacetate <=> 2-Maleylacetate. 2-Chloromaleylacetate + NADH <=> 2-Maleylacetate + NAD+ + Cl- (R05355, EC 1.3.1.32). Catalysed by maleylacetate reductase: EBL_c11390.
  Fluorene <=> Fluoren-9-ol. Fluorene + Oxygen + NADH + H+ <=> Fluoren-9-ol + NAD+ + H2O (R05422, EC 1.14.12.12, 1.14.12.-). Catalysed by naphthalene 1,2-dioxygenase ferredoxin component: ndoA; naphthalene 1,2-dioxygenase ferredoxin reductase component: ndoR.
  cis-2-Chloro-4-carboxymethylenebut-2-en-1,4-olide <=> 2-Chloromaleylacetate. cis-2-Chloro-4-carboxymethylenebut-2-en-1,4-olide + H2O <=> 2-Chloromaleylacetate (R05511, EC 3.1.1.45). Catalysed by carboxymethylenebutenolidase: EBL_c37600.
  D-Galactarate <=> 5-Dehydro-4-deoxy-D-glucarate. D-Galactarate <=> 5-Dehydro-4-deoxy-D-glucarate + H2O (R05608, EC 4.2.1.42). Catalysed by galactarate dehydratase: garD (EBL_c04430).
  Reduced riboflavin <=> Riboflavin. Reduced riboflavin + NADP+ <=> Riboflavin + NADPH + H+ (R05707, EC 1.5.1.41). Catalysed by NAD(P)H-flavin reductase: fre.
  Cobalt-precorrin 3 <=> Cobalt-precorrin 4. Cobalt-precorrin 3 + S-Adenosyl-L-methionine <=> Cobalt-precorrin 4 + S-Adenosyl-L-homocysteine (R05809, EC 2.1.1.131). Catalysed by precorrin-3B C17-methyltransferase / cobalt-factor III methyltransferase: cbiH.
  L-Allothreonine <=> Glycine. L-Allothreonine <=> Glycine + Acetaldehyde (R06171, EC 4.1.2.48). Catalysed by threonine aldolase: ltaE.
  (R,R)-Tartaric acid <=> 2-Hydroxy-3-oxosuccinate. (R,R)-Tartaric acid + NAD+ <=> 2-Hydroxy-3-oxosuccinate + NADH + H+ (R06180, EC 1.1.1.93). Catalysed by tartrate dehydrogenase/decarboxylase / D-malate dehydrogenase: ttuC.
  1-(1-Alkenyl)-sn-glycero-3-phosphoethanolamine <=> O-1-Alk-1-enyl-2-acyl-sn-glycero-3-phosphoethanolamine. O-1-Alk-1-enyl-2-acyl-sn-glycero-3-phosphoethanolamine + H2O <=> 1-(1-Alkenyl)-sn-glycero-3-phosphoethanolamine + Carboxylate (R07379, EC 3.1.1.4). Catalysed by phospholipase A1/A2: pldA.
  Anthracene <=> Anthracene-cis-1,2-dihydrodiol. Anthracene + Oxygen + NADH + H+ <=> Anthracene-cis-1,2-dihydrodiol + NAD+ (R07704, EC 1.14.12.12). Catalysed by naphthalene 1,2-dioxygenase ferredoxin component: ndoA; naphthalene 1,2-dioxygenase ferredoxin reductase component: ndoR.
  (R)-Lipoate <=> Lipoyl-AMP. ATP + (R)-Lipoate <=> Diphosphate + Lipoyl-AMP (R07770, EC 6.3.1.20). Catalysed by lipoate---protein ligase: lplA.
  2-Fluorobenzoate <=> 2-Fluorocyclohexadiene-cis,cis-1,2-diol-1-carboxylate. 2-Fluorobenzoate + NADH + H+ + Oxygen <=> 2-Fluorocyclohexadiene-cis,cis-1,2-diol-1-carboxylate + NAD+ (R08100, EC 1.14.12.10). Catalysed by benzoate/toluate 1,2-dioxygenase subunit alpha: EBL_c18130; benzoate/toluate 1,2-dioxygenase subunit beta: EBL_c18140; benzoate/toluate 1,2-dioxygenase reductase component: EBL_c18150.
  3-Fluorobenzoate <=> 5-Fluorocyclohexadiene-cis,cis-1,2-diol-1-carboxylate. 3-Fluorobenzoate + NADH + H+ + Oxygen <=> 5-Fluorocyclohexadiene-cis,cis-1,2-diol-1-carboxylate + NAD+ (R08109, EC 1.14.12.10). Catalysed by benzoate/toluate 1,2-dioxygenase subunit alpha: EBL_c18130; benzoate/toluate 1,2-dioxygenase subunit beta: EBL_c18140; benzoate/toluate 1,2-dioxygenase reductase component: EBL_c18150.
  5-Fluorocyclohexadiene-cis,cis-1,2-diol-1-carboxylate <=> 4-Fluorocatechol. 5-Fluorocyclohexadiene-cis,cis-1,2-diol-1-carboxylate + NAD+ <=> 4-Fluorocatechol + NADH + CO2 + H+ (R08112, EC 1.3.1.25). Catalysed by dihydroxycyclohexadiene carboxylate dehydrogenase: EBL_c18160.
  4-Fluorocatechol <=> 3-Fluoro-cis,cis-muconate. 4-Fluorocatechol + Oxygen <=> 3-Fluoro-cis,cis-muconate (R08115, EC 1.13.11.1). Catalysed by catechol 1,2-dioxygenase: EBL_c18120.
  3-Fluoro-cis,cis-muconate <=> 4-Fluoromuconolactone (R08116, EC 5.5.1.1). Catalysed by muconate cycloisomerase: EBL_c18100.
  4-Fluoromuconolactone <=> 2-Maleylacetate. 4-Fluoromuconolactone + H2O <=> 2-Maleylacetate + Hydrofluoric acid (R08121, EC 3.1.1.45). Catalysed by carboxymethylenebutenolidase: EBL_c37600.
  4-Fluorobenzoate <=> 4-Fluorocyclohexadiene-cis,cis-1,2-diol-1-carboxylate. 4-Fluorobenzoate + NADH + H+ + Oxygen <=> 4-Fluorocyclohexadiene-cis,cis-1,2-diol-1-carboxylate + NAD+ (R08110, EC 1.14.12.10). Catalysed by benzoate/toluate 1,2-dioxygenase subunit alpha: EBL_c18130; benzoate/toluate 1,2-dioxygenase subunit beta: EBL_c18140; benzoate/toluate 1,2-dioxygenase reductase component: EBL_c18150.
  4-Fluorocyclohexadiene-cis,cis-1,2-diol-1-carboxylate <=> 4-Fluorocatechol. 4-Fluorocyclohexadiene-cis,cis-1,2-diol-1-carboxylate + NAD+ <=> 4-Fluorocatechol + NADH + CO2 + H+ (R08113, EC 1.3.1.25). Catalysed by dihydroxycyclohexadiene carboxylate dehydrogenase: EBL_c18160.
  Ethanol <=> Acetaldehyde. Ethanol + Ubiquinone <=> Acetaldehyde + Ubiquinol (R09479, EC 1.1.5.5). Catalysed by alcohol dehydrogenase (quinone), cytochrome c subunit: EBL_c30420.
  FADH2 <=> FAD. FADH2 + NAD+ <=> FAD + NADH + H+ (R09748, EC 1.5.1.36). Catalysed by flavin reductase (NADH): hpaC.
  Reduced riboflavin <=> Riboflavin. Reduced riboflavin + NAD+ <=> Riboflavin + NADH + H+ (R09750, EC 1.5.1.36, 1.5.1.41). Catalysed by flavin reductase (NADH): hpaC; NAD(P)H-flavin reductase: fre.
  Linamarin <=> Acetone cyanohydrin. Linamarin + H2O <=> Acetone cyanohydrin + beta-D-Glucose (R10040, EC 3.2.1.21). Catalysed by beta-glucosidase: bglX, EBL_c16160.
  Biotin sulfoxide <=> Biotin. Biotin sulfoxide + NADPH + H+ <=> Biotin + NADP+ + H2O (R10127, EC 1.-.-.-). Catalysed by biotin/methionine sulfoxide reductase: bisC (EBL_c01310).
  Propane-1,2-diol <=> Hydroxyacetone. Propane-1,2-diol + NAD+ <=> Hydroxyacetone + NADH + H+ (R10717, EC 1.1.1.6). Catalysed by glycerol dehydrogenase: dhaD.
  L-Allothreonine <=> L-2-Amino-3-oxobutanoic acid. L-Allothreonine + NADP+ <=> L-2-Amino-3-oxobutanoic acid + NADPH + H+ (R10851, EC 1.1.1.381). Catalysed by 3-hydroxy acid dehydrogenase / malonic semialdehyde reductase: ydfG.
  (S)-2-Aminobutanoate <=> 2-Oxobutanoate. (S)-2-Aminobutanoate + 2-Oxoglutarate <=> 2-Oxobutanoate + L-Glutamate (R10991, EC 2.6.1.42). Catalysed by branched-chain amino acid aminotransferase: ilvE.
  (S)-2-Aminobutanoate <=> gamma-L-Glutamyl-L-2-aminobutyrate. ATP + L-Glutamate + (S)-2-Aminobutanoate <=> ADP + Orthophosphate + gamma-L-Glutamyl-L-2-aminobutyrate (R10993, EC 6.3.2.2). Catalysed by glutamate---cysteine ligase: gshA.
  gamma-L-Glutamyl-L-2-aminobutyrate <=> Ophthalmate. ATP + gamma-L-Glutamyl-L-2-aminobutyrate + Glycine <=> ADP + Orthophosphate + Ophthalmate (R10994, EC 6.3.2.3). Catalysed by glutathione synthase: gshB.
  (R)-Lipoate <=> Enzyme N6-(lipoyl)lysine. ATP + (R)-Lipoate + [Lipoyl-carrier protein]-L-lysine <=> Protein N6-(lipoyl)lysine + AMP + Diphosphate (R11143, EC 6.3.1.20). Catalysed by lipoate---protein ligase: lplA.
  H. pylori KDO2-lipid IVA <=> Stearoyl-KDO2-lipid IVA. Octadecanoyl-[acyl-carrier protein] + H. pylori KDO2-lipid IVA <=> Stearoyl-KDO2-lipid IVA + Acyl-carrier protein (R12193, EC 2.3.1.-). Catalysed by Kdo2-lipid IVA lauroyltransferase/acyltransferase: lpxL.
  Acyl-[acyl-carrier protein] <=> Acyl phosphate. Acyl-[acyl-carrier protein] + Orthophosphate <=> Acyl phosphate + Acyl-carrier protein (R12240, EC 2.3.1.274). Catalysed by phosphate acyltransferase: plsX (EBL_c24100).
  (R)-Lipoate <=> Lipoylprotein. ATP + (R)-Lipoate + Glycine cleavage system H <=> Lipoylprotein + AMP + Diphosphate (R12433, EC 6.3.1.20). Catalysed by lipoate---protein ligase: lplA.
  Dihydrolipoate <=> Dihydrolipoyl-AMP. ATP + Dihydrolipoate <=> Dihydrolipoyl-AMP + Diphosphate (R12434). Catalysed by lipoate---protein ligase: lplA.
  Daidzin <=> Daidzein. Daidzin + H2O <=> Daidzein + beta-D-Glucose (R13051, EC 3.2.1.21). Catalysed by beta-glucosidase: bglX, EBL_c16160.
  Acyl-[acyl-carrier protein] + Malonyl-[acyl-carrier protein] <=> 3-Oxoacyl-[acyl-carrier protein] + CO2 + Acyl-carrier protein (R02768, EC 2.3.1.179, 2.3.1.41). Catalysed by 3-oxoacyl-[acyl-carrier-protein] synthase I: fabB; 3-oxoacyl-[acyl-carrier-protein] synthase II: fabF.

## Other genes on the map
  ybgT (EBL_c26620): cyd operon protein YbgT [K00424; EC 7.1.1.7]
  atpB (EBL_c39740): membrane-bound ATP synthase F0 sector subunit a [K02108]
  atpF (EBL_c39760): membrane-bound ATP synthase F0 sector subunit b [K02109]
  atpE (EBL_c39750): membrane-bound ATP synthase F0 sector subunit c [K02110]
  atpA (EBL_c39780): ATP synthase alpha chain [K02111; EC 7.1.2.2, 7.2.2.1]
  atpD (EBL_c39800): ATP synthase beta chain [K02112; EC 7.1.2.2, 7.2.2.1]
  atpH (EBL_c39770): membrane-bound ATP synthase F1 sector delta-subunit [K02113]
  atpC (EBL_c39810): membrane-bound ATP synthase [K02114]
  atpG (EBL_c39790): membrane-bound ATP synthase F1 sector gamma-subunit [K02115]
  cyoC (EBL_c28930): cytochrome o ubiquinol oxidase subunit III [K02299]
  cyoD (EBL_c28940): cytochrome O ubiquinol oxidase protein CyoD [K02300]
  nagB (EBL_c26980): glucosamine-6-phosphate deaminase [K02564; EC 3.5.99.6]
  rfaC (EBL_c38960): lipopolysaccharide heptosyltransferase-1 [K02841; EC 2.4.99.23]
  rfaF (EBL_c38950): ADP-heptose--lps heptosyltransferase II involved in lipopolysaccharide core biosynthesis [K02843; EC 2.4.99.24]
  rfaG (EBL_c39040): lipopolysaccharide core biosynthesis protein [K02844; EC 2.4.1.-]
  EBL_c38970: dethiobiotin synthetase [K02847; EC 2.4.99.26]
  rfaP (EBL_c39030): lipopolysaccharide core biosynthesis protein [K02848; EC 2.7.1.235]
  rfaQ (EBL_c39050): lipopolysaccharide core biosynthesis protein [K02849; EC 2.4.99.25]
  rfaY (EBL_c39000): lipopolysaccharide core biosynthesis protein [K02850; EC 2.7.1.-]
  rfaI (EBL_c39020): lipopolysaccharide 1,3-galactosyltransferase [K03275; EC 2.4.1.-]
  rfaJ (EBL_c39010): lipopolysaccharide 1,2-glucosyltransferase [K03276; EC 2.4.1.-]
  EBL_c17520: penicillin-binding protein dimerization domain protein [K03587; EC 3.4.16.4]
  ftsI (EBL_c32720): peptidoglycan synthetase FtsI precursor [K03587; EC 3.4.16.4]
  mtgA (EBL_c03700): monofunctional biosynthetic peptidoglycan transglycosylase [K03814; EC 2.4.99.28]
  EBL_c01700: hypothetical protein [K03885; EC 1.6.5.9]
  ndh (EBL_c23920): NADH dehydrogenase [K03885; EC 1.6.5.9]
  mrcB (EBL_c32130): penicillin-binding protein 1B [K05365; EC 2.4.99.28, 3.4.16.4]
  mrcA (EBL_c02340): penicillin-binding protein 1A [K05366; EC 2.4.99.28, 3.4.16.4]
  mrdA1 (EBL_c01610): penicillin-binding protein 2 [K05515; EC 3.4.16.4]
  mrdA2 (EBL_c27300): penicillin-binding protein 2 [K05515; EC 3.4.16.4]
  dacD (EBL_c14700): DD-carboxypeptidase [K07258; EC 3.4.16.4]
  dacC (EBL_c25710): penicillin-binding protein 6 precursor [K07258; EC 3.4.16.4]
  dacA (EBL_c27330): D-alanyl-D-alanine carboxypeptidase [K07258; EC 3.4.16.4]
  dacB (EBL_c03970): D-alanyl-D-alanine carboxypeptidase/D-alanyl-D-alanine-endopeptidase [K07259; EC 3.4.16.4, 3.4.21.-]
  yhbT (EBL_c04320): sterol-binding protein [K24843]

The pathway described above: Metabolic pathways - Shimwellia blattae
KEGG pathway ebt01100

## Modules complete in this genome
  Valine/isoleucine biosynthesis, pyruvate => valine / 2-oxobutanoate => isoleucine (M00019)
  Serine biosynthesis, glycerate-3P => serine (M00020)
  Cysteine biosynthesis, serine => cysteine (M00021)
  Shikimate pathway, phosphoenolpyruvate + erythrose-4P => chorismate (M00022)
  Tryptophan biosynthesis, chorismate => tryptophan (M00023)
  Phenylalanine biosynthesis, chorismate => phenylpyruvate => phenylalanine (M00024)
  Tyrosine biosynthesis, chorismate => HPP => tyrosine (M00025)
  Riboflavin biosynthesis, plants and bacteria, GTP => riboflavin/FMN/FAD (M00125)
  Tetrahydrofolate biosynthesis, GTP => THF (M00126)
  Fumarate reductase, prokaryotes (M00150)
  C10-C20 isoprenoid biosynthesis, bacteria (M00364)
  Histidine biosynthesis, PRPP => histidine (M00026)
  Ornithine biosynthesis, glutamate => ornithine (M00028)
  Thiamine biosynthesis, prokaryotes, AIR (+ DXP/tyrosine) => TMP/TPP (M00127)
  De novo purine biosynthesis, PRPP + glutamine => IMP (M00048)
  Adenine ribonucleotide biosynthesis, IMP => ADP,ATP (M00049)
  Guanine ribonucleotide biosynthesis, IMP => GDP,GTP (M00050)
  De novo pyrimidine biosynthesis, glutamine (+ PRPP) => UMP (M00051)
  Pyrimidine ribonucleotide biosynthesis, UMP => UDP/UTP,CDP/CTP (M00052)
  Deoxyribonucleotide biosynthesis, ADP/GDP/CDP/UDP => dATP/dGTP/dCTP/dUTP (M00053)
  beta-Oxidation, acyl-CoA synthesis (M00086)
  KDO2-lipid A biosynthesis, Raetz pathway, LpxL-LpxM type (M00060)
  Glucuronate degradation, glucuronate => pyruvate + glyceraldehyde-3P (M00061)
  CMP-KDO biosynthesis, ribulose-5P => CMP-KDO (M00063)
  ADP-LDmanHep biosynthesis, sedoheptulose-7P => ADP-LDmanHep (M00064)
  Cytochrome bd ubiquinol oxidase (M00153)
  NADH:quinone oxidoreductase, prokaryotes (M00144)
  Succinate dehydrogenase, prokaryotes (M00149)
  Citrate cycle, first carbon oxidation, oxaloacetate => 2-oxoglutarate (M00010)
  Citrate cycle, second carbon oxidation, 2-oxoglutarate => oxaloacetate (M00011)
  Glyoxylate cycle (M00012)
  Glycolysis, core module involving three-carbon compounds (M00002)
  Gluconeogenesis, oxaloacetate => fructose-6P (M00003)
  Pentose phosphate pathway (Pentose phosphate cycle) (M00004)
  PRPP biosynthesis, ribose-5P => PRPP (M00005)
  Pentose phosphate pathway, oxidative phase, glucose-6P => ribulose-5P (M00006)
  Glycolysis (Embden-Meyerhof pathway), glucose => pyruvate (M00001)
  NAD biosynthesis, aspartate => quinolinate => NAD (M00115)
  Menaquinone biosynthesis, chorismate (+ polyprenyl-PP) => menaquinol (M00116)
  Ubiquinone biosynthesis, prokaryotes, chorismate (+ polyprenyl-PP) => ubiquinol (M00117)
  Glutathione biosynthesis, glutamate => glutathione (M00118)
  Pantothenate biosynthesis, valine/L-aspartate => pantothenate (M00119)
  Pentose phosphate pathway, non-oxidative phase, fructose-6P => ribose-5P (M00007)
  Entner-Doudoroff pathway, glucose-6P => glyceraldehyde-3P + pyruvate (M00008)
  Citrate cycle (TCA cycle, Krebs cycle) (M00009)
  Proline biosynthesis, glutamate => proline (M00015)
  Lysine biosynthesis, succinyl-DAP pathway, aspartate => lysine (M00016)
  Methionine biosynthesis, aspartate => homoserine => methionine (M00017)
  Threonine biosynthesis, aspartate => homoserine => threonine (M00018)
  Coenzyme A biosynthesis, pantothenate => CoA (M00120)
  Heme biosynthesis, plants and bacteria, glutamate => heme (M00121)
  Cobalamin biosynthesis, cobyrinate a,c-diamide => cobalamin (M00122)
  Biotin biosynthesis, pimeloyl-ACP/CoA => biotin (M00123)
  Pyridoxal phosphate biosynthesis, erythrose-4P => pyridoxal-P (M00124)
  C5 isoprenoid biosynthesis, non-mevalonate pathway (M00096)
  Assimilatory sulfate reduction, sulfate => H2S (M00176)
  Homoprotocatechuate degradation, homoprotocatechuate => 2-oxohept-3-enedioate (M00533)
  Trans-cinnamate degradation, trans-cinnamate => acetyl-CoA (M00545)
  UDP-Glc biosynthesis, Glc => UDP-Glc (M00549)
  Glycine cleavage system (M00621)
  Galactose degradation, Leloir pathway, galactose => alpha-D-glucose-1P (M00632)
  Und-P-alpha-L-Ara4N biosynthesis, UDP-Glc => UDP-L-Ara4FN => Und-P-alpha-L-Ara4N (M00761)
  Cytochrome o ubiquinol oxidase (M00417)
  UDP-Gal biosynthesis, Gal => UDP-Gal (M00554)
  Dissimilatory nitrate reduction, nitrate => ammonia (M00530)
  Benzoate degradation, benzoate => catechol / methylbenzoate => methylcatechol (M00551)
  Anthranilate degradation, anthranilate => catechol (M00637)
  Catechol ortho-cleavage, catechol => 3-oxoadipate (M00568)
  Isoleucine biosynthesis, threonine => 2-oxobutanoate => isoleucine (M00570)
  Pimeloyl-ACP biosynthesis, BioC-BioH pathway, malonyl-ACP => pimeloyl-ACP (M00572)
  Galacturonate degradation, bacteria, galacturonate => pyruvate + glyceraldehyde-3P (M00631)
  F-type ATPase, prokaryotes and chloroplasts (M00157)
  Phosphate acetyltransferase-acetate kinase pathway, acetyl-CoA => acetate (M00579)
  Leucine biosynthesis, 2-oxoisovalerate => 2-oxoisocaproate (M00432)
  Fatty acid biosynthesis, initiation (M00082)
  Fatty acid biosynthesis, elongation (M00083)
  CAM (Crassulacean acid metabolism), dark (M00168)
  Pyruvate oxidation, pyruvate => acetyl-CoA (M00307)
  beta-Oxidation (M00087)
  Phosphatidylethanolamine (PE) biosynthesis, PA => PS => PE (M00093)
  Salicylate degradation, salicylate => gentisate (M00638)
  Arginine biosynthesis, ornithine => arginine (M00844)
  Siroheme biosynthesis, glutamyl-tRNA => siroheme (M00846)
  Glycogen degradation, glycogen => glucose-6P (M00855)
  Glycogen biosynthesis, glucose-1P => glycogen/starch (M00854)
  Lipoic acid biosynthesis, plants and bacteria, octanoyl-ACP => dihydrolipoyl-E2/H (M00881)
  Molybdenum cofactor biosynthesis, GTP => molybdenum cofactor (M00880)
  Phenylacetate degradation, phenylaxetate => acetyl-CoA/succinyl-CoA (M00878)
  Pyrimidine deoxyribonucleotide biosynthesis, UDP => dTTP (M00938)
  Proline degradation, proline => glutamate (M00970)
  Lysine degradation, bacteria, L-lysine => succinate (M00956)
  UDP-GlcNAc biosynthesis, prokaryotes, Fru-6P => UDP-GlcNAc (M00909)
  Thiamine salvage pathway, HMP/HET => TMP (M00899)
  Ubiquinone biosynthesis, O2-independent, prokaryotes, chorismate (+ polyprenyl-PP) => ubiquinol (M00989)
  UDP-MurNAc biosynthesis, Fru-6P => UDP-MurNAc (M00995)
  PreQ1 biosynthesis, GTP => 7-Aminomethyl-7-deazaguanine (M00988)
  UDP-ManNAcA biosynthesis, UDP-GlcNAc => UDP-ManNAcA (M01014)
  UDP-Galf biosynthesis, UDP-Glc => UDP-Galf (M01004)
  dTDP-D-Fuc4NAc biosynthesis, Glc-1P => dTDP-D-Fuc4NAc (M01025)
  Methylcitrate cycle (M00982)
  GDP-Man biosynthesis, Fru-6P => GDP-Man (M01000)

## Related pathways
  Glycolysis / Gluconeogenesis; Citrate cycle (TCA cycle); Pentose phosphate pathway; Pentose and glucuronate interconversions; Fructose and mannose metabolism; Galactose metabolism; Ascorbate and aldarate metabolism; Fatty acid biosynthesis; Fatty acid degradation; Mycolic acid biosynthesis; Ubiquinone and other terpenoid-quinone biosynthesis; Oxidative phosphorylation; Arginine biosynthesis; Purine metabolism; Pyrimidine metabolism; Alanine, aspartate and glutamate metabolism; Glycine, serine and threonine metabolism; Monobactam biosynthesis; Cysteine and methionine metabolism; Valine, leucine and isoleucine degradation; Valine, leucine and isoleucine biosynthesis; Lysine biosynthesis; Lysine degradation; Arginine and proline metabolism; Carbapenem biosynthesis; Histidine metabolism; Tyrosine metabolism; Phenylalanine metabolism; Chlorocyclohexane and chlorobenzene degradation; Benzoate degradation; Fluorobenzoate degradation; Tryptophan metabolism; Phenylalanine, tyrosine and tryptophan biosynthesis; Novobiocin biosynthesis; beta-Alanine metabolism; Taurine and hypotaurine metabolism; Selenocompound metabolism; Cyanoamino acid metabolism; D-Amino acid metabolism; Glutathione metabolism; Starch and sucrose metabolism; Other glycan degradation; Amino sugar and nucleotide sugar metabolism; Streptomycin biosynthesis; Polyketide sugar unit biosynthesis; Acarbose and validamycin biosynthesis; Lipopolysaccharide biosynthesis; Biosynthesis of various nucleotide sugars; O-Antigen repeat unit biosynthesis; Exopolysaccharide biosynthesis; Peptidoglycan biosynthesis; Teichoic acid biosynthesis; Glycerolipid metabolism; Inositol phosphate metabolism; Glycerophospholipid metabolism; Ether lipid metabolism; alpha-Linolenic acid metabolism; Sphingolipid metabolism; Pyruvate metabolism; Dioxin degradation; Xylene degradation; Toluene degradation; Polycyclic aromatic hydrocarbon degradation; Chloroalkane and chloroalkene degradation; Naphthalene degradation; Aminobenzoate degradation; Glyoxylate and dicarboxylate metabolism; Nitrotoluene degradation; Propanoate metabolism; Ethylbenzene degradation; Styrene degradation; Butanoate metabolism; C5-Branched dibasic acid metabolism; One carbon pool by folate; Methane metabolism; Carbon fixation by Calvin cycle; Other carbon fixation pathways; Thiamine metabolism; Riboflavin metabolism; Vitamin B6 metabolism; Nicotinate and nicotinamide metabolism; Pantothenate and CoA biosynthesis; Biotin metabolism; Lipoic acid metabolism; Folate biosynthesis; Porphyrin metabolism; Terpenoid backbone biosynthesis; Pinene, camphor and geraniol degradation; Nitrogen metabolism; Sulfur metabolism; Caprolactam degradation; Degradation of flavonoids; Biosynthesis of various siderophores; Steroid degradation; Biosynthesis of various plant secondary metabolites; Biosynthesis of unsaturated fatty acids; Biosynthesis of siderophore group nonribosomal peptides
